SRR22360819_bin.20 (ParkinsonLab/Chicken_microbiome): 6-hydroxymethyl-dihydropterin diphosphate biosynthesis I
Organism: an organism or community that the file does not name
8 reactions and 3 genes.

reaction | equation | compartment | EC | gene rule | PMID
GTP 7,8-8,9-dihydrolase | H2O + GTP → 2 H+ + Formate + 7,8-Dihydroneopterin 3'-triphosphate | cytosol | 3.5.4.16 | k141_45888_3483_2935 or k141_46097_2461_1916 | -
formamidopyrimidine nucleoside triphosphate amidohydrolase | H2O + Formamidopyrimidine nucleoside triphosphate ⇌ H+ + Formate + 2,5-Diaminopyrimidine nucleoside triphosphate | cytosol | 3.5.4.16 | k141_45888_3483_2935 or k141_46097_2461_1916 | -
2,5-Diaminopyrimidine nucleoside triphosphate mutase | 2,5-Diaminopyrimidine nucleoside triphosphate ⇌ 2,5-Diamino-6-(5'-triphosphoryl-3',4'-trihydroxy-2'-oxopentyl)- amino-4-oxopyrimidine | cytosol | 3.5.4.16 | k141_45888_3483_2935 or k141_46097_2461_1916 | -
2-Amino-4-hydroxy-6-(erythro-1,2,3-trihydroxypropyl) dihydropteridine triphosphate hydrolase | 2,5-Diamino-6-(5'-triphosphoryl-3',4'-trihydroxy-2'-oxopentyl)- amino-4-oxopyrimidine → H2O + 7,8-Dihydroneopterin 3'-triphosphate | cytosol | 3.5.4.16 | k141_45888_3483_2935 or k141_46097_2461_1916 | -
GTP 8,9-hydrolase | H2O + GTP → H+ + Formamidopyrimidine nucleoside triphosphate | cytosol | 3.5.4.16 | k141_45888_3483_2935 or k141_46097_2461_1916 | -
2-amino-4-hydroxy-6-(D-erythro-1,2,3-trihydroxypropyl)-7,8-dihydropteridine glycolaldehyde-lyase | Dihydroneopterin → 6-hydroxymethyl dihydropterin + Glycolaldehyde | cytosol | 4.1.2.25 | k141_45888_1455_646 | -
ATP:2-amino-4-hydroxy-6-hydroxymethyl-7,8-dihydropteridine 6'-pyrophosphotransferase | ATP + 6-hydroxymethyl dihydropterin → H+ + AMP + 2-Amino-4-hydroxy-6-hydroxymethyl-7-8-dihydropteridinediphosphate | cytosol | 2.7.6.3 | k141_45888_1455_646 | -
2-amino-4-hydroxy-6-hydroxymethyldihydropteridine diphosphokinase | ATP + 2-amino-6-[1-hydroxyethyl]-7-methyl-7,8-dihydropterin → 2 H+ + AMP + [1-(2-amino-7-methyl-4-oxo-7,8-dihydro-3H-pteridin-6-yl)]ethyl diphosphate | cytosol | 2.7.6.3 | k141_45888_1455_646 | -

Genes: k141_45888_3483_2935, k141_46097_2461_1916, k141_45888_1455_646